One subsystem of SRR9274953.asm1 (Gibbons-Lab/2021_microbiome_course_data), a genome-scale metabolic model of an organism or community that the file does not name: 15 reactions and 8 genes.
The model file names no subsystems; reactions are grouped by the subsystem or pathway that their identifiers have in BiGG, VMH, KEGG or MetaCyc, so a group may be only a fragment of its pathway.

reaction | equation | compartment | EC | gene rule | PMID
Aldehyde dehydrogenase  propanal  NAD | H2O + Nicotinamide adenine dinucleotide + Propanal → 2 H+ + Nicotinamide adenine dinucleotide - reduced + Propionate (n-C3:0) | cytosol | - | k141_473_145 | -
Aldehyde dehydrogenase  aminoacetaldehyde  NAD | Aminoacetaldehyde C2H5NO + H2O + Nicotinamide adenine dinucleotide → Glycine + 2 H+ + Nicotinamide adenine dinucleotide - reduced | cytosol | - | k141_473_145 | -
Aldehyde dehydrogenase  methylmalonate semialdehyde  NAD | H2O + S Methylmalonate semialdehyde + Nicotinamide adenine dinucleotide → 2 H+ + Methylmalonate + Nicotinamide adenine dinucleotide - reduced | cytosol | - | k141_473_145 | -
Aldehyde dehydrogenase  hexanal  NAD | H2O + Hexanal + Nicotinamide adenine dinucleotide → 2 H+ + Hexanoate (n-C6:0) + Nicotinamide adenine dinucleotide - reduced | cytosol | 1.2.1.3, 1.2.1.36, 1.2.1.48, 1.2.1.5 | k141_473_145 | -
Arabinose reductase | L-Arabinose + H+ + Nicotinamide adenine dinucleotide phosphate - reduced ⇌ L Arabinitol + Nicotinamide adenine dinucleotide phosphate | cytosol | 1.1.1.2, 1.1.1.21 | k141_220_1 | -
Beta glucosidase  cellobiose | Cellobiose + H2O → 2 D-Glucose | extracellular space | 3.2.1.21, 3.2.1.74 | k141_1141_1 or k141_911_1 | -
Beta glucosidase  methyl alpha D glucoside | H2O + Alpha Methyl D glucoside → D-Glucose + Methanol | extracellular space | 3.2.1.21 | k141_1141_1 | -
Beta glucosidase | H2O + Beta Methylglucoside → D-Glucose + Methanol | extracellular space | 3.2.1.21 | k141_1141_1 | -
Glyoxalate carboligase | 2 Glyoxylate + H+ → 2 Hydroxy 3 oxopropanoate + CO2 | cytosol | 4.1.1.47 | k141_581_1 | -
2 hydroxy 3 oxopropionate reductase  NAD | (R)-Glycerate + Nicotinamide adenine dinucleotide ⇌ 2 Hydroxy 3 oxopropanoate + H+ + Nicotinamide adenine dinucleotide - reduced | cytosol | 1.1.1.60 | - | -
Alpha N arabinofuranosidase | Alpha L Arabinan + 3 H2O → 3 L-Arabinose | extracellular space | - | k141_935_5 | -
Methyl cis aconitase | 2-Methylcitrate ⇌ Methylisocitrate | cytosol | - | - | -
Maltodextrin glucosidase  dextrin | Dextrin + 2 H2O → 2 D-Glucose | cytosol | - | k141_123_32 | -
Salicin 6 phosphate glucohydrolase | H2O + Salicin 6-phosphate → 2 Hydroxymethyl phenol + D-Glucose 6-phosphate | cytosol | 3.2.1.86 | k141_911_1 | -
Tartrate decarboxylase | H+ + L-tartrate → CO2 + (R)-Glycerate | cytosol | 4.1.1.73 | k141_427_11 | -

Subsystem: Carbohydrates and related molecules